One subsystem of GapfilledCSC031 (pnnl-predictive-phenomics/concerto), a genome-scale metabolic model of an organism or community that the file does not name: 14 reactions and 17 genes.
The model file names no subsystems; reactions are grouped by the subsystem or pathway that their identifiers have in BiGG, VMH, KEGG or MetaCyc, so a group may be only a fragment of its pathway.

1. Allantoate amidinohydrolase  reversible, EC 3.5.3.4
   Allantoate + H2O <=> (-)-Ureidoglycolate + Urea  (cytosol)

2. Phosphoribosylpyrophosphate synthetase, EC 2.7.6.1
   ATP + Alpha-D-Ribose 5-phosphate <=> AMP + H+ + 5-Phospho-alpha-D-ribose 1-diphosphate  (cytosol)
   Genes: LFNDFJ_00590

3. ATP phosphoribosyltransferase, EC 2.4.2.17
   ATP + 5-Phospho-alpha-D-ribose 1-diphosphate => Diphosphate + 1-(5-Phosphoribosyl)-ATP  (cytosol)
   Genes: LFNDFJ_03870

4. Phosphoribosyl-ATP pyrophosphatase, EC 3.6.1.31
   H2O + 1-(5-Phosphoribosyl)-ATP => H+ + Diphosphate + 1-(5-Phosphoribosyl)-AMP  (cytosol)
   Genes: LFNDFJ_03865 or LFNDFJ_03880

5. Phosphoribosyl-AMP cyclohydrolase, EC 3.5.4.19
   H2O + 1-(5-Phosphoribosyl)-AMP => 1-(5-Phosphoribosyl)-5-[(5-phosphoribosylamino)methylideneamino]imidazole-4-carboxamide  (cytosol)
   Genes: LFNDFJ_03880

6. 1-(5-phosphoribosyl)-5-[(5-phosphoribosylamino)methylideneamino)imidazole-4-carboxamide isomerase, EC 5.3.1.16
   1-(5-Phosphoribosyl)-5-[(5-phosphoribosylamino)methylideneamino]imidazole-4-carboxamide <=> 5-[(5-phospho-1-deoxyribulos-1-ylamino)methylideneamino]-1-(5-phosphoribosyl)imidazole-4-carboxamide  (cytosol)
   Genes: LFNDFJ_01180

7. Imidazole-glycerol-3-phosphate synthase, EC 2.4.2.-, 4.1.3.-
   L-Glutamine + 5-[(5-phospho-1-deoxyribulos-1-ylamino)methylideneamino]-1-(5-phosphoribosyl)imidazole-4-carboxamide => 5-Amino-1-(5-Phospho-D-ribosyl)imidazole-4-carboxamide + D-erythro-1-(Imidazol-4-yl)glycerol 3-phosphate + L-Glutamate + H+  (cytosol)
   Genes: LFNDFJ_08490 or LFNDFJ_08495 or (LFNDFJ_01175 and LFNDFJ_03875)

8. Imidazoleglycerol-phosphate dehydratase, EC 4.2.1.19
   D-erythro-1-(Imidazol-4-yl)glycerol 3-phosphate => H2O + 3-(Imidazol-4-yl)-2-oxopropyl phosphate  (cytosol)
   Genes: LFNDFJ_01170

9. Histidinol-phosphate transaminase, EC 2.6.1.9
   L-Glutamate + 3-(Imidazol-4-yl)-2-oxopropyl phosphate => 2-Oxoglutarate + L-Histidinol phosphate  (cytosol)
   Genes: LFNDFJ_01165 or LFNDFJ_07370

10. Histidinol-phosphatase, EC 3.1.3.15
   H2O + L-Histidinol phosphate => L-Histidinol + Phosphate  (cytosol)
   Genes: LFNDFJ_01170 or LFNDFJ_08695

11. Histidinol dehydrogenase, EC 1.1.1.23
   H2O + L-Histidinol + 2 NAD+ => 3 H+ + L-Histidine + 2 NADH  (cytosol)
   Genes: LFNDFJ_02040

12. Histidase r, EC 4.3.1.3
   L-Histidine => Ammonium + Urocanate  (cytosol)
   Genes: LFNDFJ_00025

13. Urocanase, EC 4.2.1.49
   H2O + Urocanate => 4-Imidazolone-5-propanoate  (cytosol)
   Genes: LFNDFJ_00030

14. Imidazolonepropionase, EC 3.5.2.7
   4-Imidazolone-5-propanoate + H2O => N-Formimidoyl-L-glutamate  (cytosol)
   Genes: LFNDFJ_00035

Genes: LFNDFJ_03870, LFNDFJ_00025, LFNDFJ_02040, LFNDFJ_01170, LFNDFJ_08695, LFNDFJ_01165, LFNDFJ_07370, LFNDFJ_08490, LFNDFJ_08495, LFNDFJ_01175, LFNDFJ_03875, LFNDFJ_00035, LFNDFJ_03880, LFNDFJ_03865, LFNDFJ_01180, LFNDFJ_00590, LFNDFJ_00030

Subsystem: Histidine metabolism